One subsystem of SRR9205974.asm1 (Gibbons-Lab/2021_microbiome_course_data), a genome-scale metabolic model of an organism or community that the file does not name: 7 reactions and 4 genes.
The model file names no subsystems; reactions are grouped by the subsystem or pathway that their identifiers have in BiGG, VMH, KEGG or MetaCyc, so a group may be only a fragment of its pathway.

reaction | equation | compartment | EC | gene rule | PMID
Benzoate CoA ligase | ATP + Benzoate + CoA + 4 H+ => AMP + Benzoyl-CoA + Diphosphate | cytosol | 6.2.1.25 | k141_1982_407 | -
Benzoylsuccinyl-CoA thiolase | CoA + 4 H+ + O-Succinylbenzoyl-CoA <=> Benzoyl-CoA + Succinyl-CoA | cytosol | - | - | -
Succinyl:benzoate CoA transferase | Benzoate + 4 H+ + Succinyl-CoA <=> Benzoyl-CoA + Succinate | cytosol | - | k141_1241_94 | -
Succinyl:4-hydroxybenzoate CoA transferase | 4-Hydroxybenzoate + Succinyl-CoA <=> 4 hydroxybenoyl CoA + Succinate | cytosol | - | k141_1241_94 | -
4-hydroxybenzoate--coenzyme A ligase | 4-Hydroxybenzoate + ATP + CoA => 4 hydroxybenoyl CoA + AMP + Diphosphate | cytosol | 6.2.1.27 | k141_1982_407 | -
Benzylsuccinate synthase | Fumarate + Toluene <=> Benzylsuccinate | cytosol | 4.1.99.11 | k141_1533_1 | -
2-[hydroxy(phenyl)methyl]-succinyl-CoA dehydrogenase | (Hydroxymethylphenyl)succinyl-CoA + NAD+ <=> H+ + NADH + O-Succinylbenzoyl-CoA | cytosol | - | k141_1241_55 | -

Subsystem: Aromatic Compound degradation